SRR9206047.asm1 (Gibbons-Lab/2021_microbiome_course_data): Phenylalanine, tyrosine and tryptophan biosynthesis
Organism: an organism or community that the file does not name
4 reactions and 4 genes.
The model file names no subsystems; reactions are grouped by the subsystem or pathway that their identifiers have in BiGG, VMH, KEGG or MetaCyc, so a group may be only a fragment of its pathway.

1. Anthranilate synthase 2 (ANS2), EC 4.1.3.27
   Chorismate + Ammonium → Anthranilate + H2O + H+ + Pyruvate  (cytosol)
   Genes: k141_16_46 or k141_16_47 or (k141_16_46 and k141_16_47)

2. L-Arogenate hydro-lyase (AROH), EC 4.2.1.51, 4.2.1.91
   L-Arogenate → CO2 + H2O + L-Phenylalanine  (cytosol)
   Genes: k141_81_20

3. Quinate dehydrogenase  NADP (QUIDHy)
   NADP+ + Quinate ⇌ 3-Dehydroquinate + H+ + NADPH  (cytosol)
   Genes: k141_157_123

4. SKDH_1
   3-Dehydroshikimate + H+ + NADH → NAD+ + Shikimate  (cytosol)